Terpenoid backbone biosynthesis in Lactiplantibacillus plantarum
Subsystem of Lactobacillus plantarum strain LP3 (Tjmoutinho/Lactobacillus), a genome-scale metabolic model of Lactiplantibacillus plantarum. It holds 9 reactions and 13 genes.
The model file names no subsystems; reactions are grouped by the subsystem or pathway that their identifiers have in BiGG, VMH, KEGG or MetaCyc, so a group may be only a fragment of its pathway.

reaction | equation | compartment | EC | gene rule | PMID
ATP:(R)-mevalonate 5-phosphotransferase | ATP + Mevalonic acid <=> ADP + H+ + 5-phosphomevalonate | cytosol | 2.7.1.36 | 1590_._548_._peg_._1499 or (1590_._548_._peg_._164 or 1590_._548_._peg_._2803 or 1590_._548_._peg_._3126) | -
ATP:(R)-5-phosphomevalonate phosphotransferase | ATP + H+ + 5-phosphomevalonate <=> ADP + 5-diphosphomevalonate | cytosol | 2.7.4.2 | 1590_._548_._peg_._1497 | -
ATP:(R)-5-diphosphomevalonate carboxy-lyase (adding ATP; isopentenyl-diphosphate-forming) | ATP + 5-diphosphomevalonate => ADP + Phosphate + CO2 + Isopentenyldiphosphate | cytosol | 4.1.1.33 | 1590_._548_._peg_._1498 | -
trans,trans-Farnesyl-diphosphate:isopentenyl-diphosphate farnesyltranstransferase | Isopentenyldiphosphate + Farnesyldiphosphate => PPi + H+ + Geranylgeranyl diphosphate | cytosol | 2.5.1.29 | (1590_._548_._peg_._901 or 1590_._548_._peg_._965) or 1590_._548_._peg_._902 | -
Isopentenyl-diphosphate delta3-delta2-isomerase | Isopentenyldiphosphate <=> DMAPP | cytosol | 5.3.3.2 | 1590_._548_._peg_._1496 | -
Dimethylallyl-diphosphate:isopentenyl-diphosphate | Isopentenyldiphosphate + DMAPP => PPi + H+ + Geranyldiphosphate | cytosol | 2.5.1.1 | 1590_._548_._peg_._1382 | -
Geranyl-diphosphate:isopentenyl-diphosphate geranyltrans-transferase | Isopentenyldiphosphate + Geranyldiphosphate => PPi + H+ + Farnesyldiphosphate | cytosol | 2.5.1.10 | 1590_._548_._peg_._1382 or 1590_._548_._peg_._1382 | -
Undecaprenyl diphosphate synthase | 8 Isopentenyldiphosphate + Farnesyldiphosphate <=> 8 PPi + 8 H+ + Bactoprenyl diphosphate | cytosol | 2.5.1.31 | 1590_._548_._peg_._1760 | -
(R)-Mevalonate:NAD+ oxidoreductase (CoA-acetylating) | 2 NAD + CoA + Mevalonic acid <=> 2 NADH + 2 H+ + HMG-CoA | cytosol | 1.1.1.88 | 1590_._548_._peg_._413 | -

Genes: 1590_._548_._peg_._901, 1590_._548_._peg_._965, 1590_._548_._peg_._902, 1590_._548_._peg_._1496, 1590_._548_._peg_._1498, 1590_._548_._peg_._1499, 1590_._548_._peg_._164, 1590_._548_._peg_._2803, 1590_._548_._peg_._3126, 1590_._548_._peg_._413, 1590_._548_._peg_._1382, 1590_._548_._peg_._1497, 1590_._548_._peg_._1760